Phenylalanine, tyrosine and tryptophan biosynthesis in Lactiplantibacillus plantarum EGD-AQ4
Subsystem of Lactobacillus plantarum EGD-AQ4 (Tjmoutinho/Lactobacillus), a genome-scale metabolic model of Lactiplantibacillus plantarum EGD-AQ4. It holds 16 reactions and 17 genes.
The model file names no subsystems; reactions are grouped by the subsystem or pathway that their identifiers have in BiGG, VMH, KEGG or MetaCyc, so a group may be only a fragment of its pathway.

1. ATP:shikimate 3-phosphotransferase (rxn01739_c), EC 2.7.1.71
   ATP + Shikimate <-> ADP + H+ + 3-phosphoshikimate  (cytosol)
   Genes: 1382301_._3_._peg_._658

2. Phosphoenolpyruvate:3-phosphoshikimate 5-O-(1-carboxyvinyl)-transferase (rxn02476_c), EC 2.5.1.19
   Phosphoenolpyruvate + 3-phosphoshikimate -> Phosphate + 5-O--1-Carboxyvinyl-3-phosphoshikimate  (cytosol)

3. 5-O-(1-Carboxyvinyl)-3-phosphoshikimate phosphate-lyase (chorismate-forming) (rxn01255_c), EC 4.2.3.5
   5-O--1-Carboxyvinyl-3-phosphoshikimate -> Phosphate + Chorismate  (cytosol)
   Genes: 1382301_._3_._peg_._662

4. Chorismate pyruvate-lyase (amino-accepting) (rxn00727_c), EC 4.1.3.27
   L-Glutamine + Chorismate -> Pyruvate + L-Glutamate + H+ + Anthranilate  (cytosol)
   Genes: 1382301_._3_._peg_._301

5. N-(5-Phospho-D-ribosyl)anthranilate:pyrophosphate phosphoribosyl-transferase (rxn00791_c), EC 2.4.2.18
   Anthranilate + PRPP -> PPi + H+ + N-5-phosphoribosyl-anthranilate  (cytosol)
   Genes: 1382301_._3_._peg_._303 or 1382301_._3_._peg_._304

6. N-(5-Phospho-beta-D-ribosyl)anthranilate ketol-isomerase (rxn02508_c), EC 5.3.1.24
   N-5-phosphoribosyl-anthranilate <-> 1-(2-carboxyphenylamino)-1-deoxyribulose 5-phosphate  (cytosol)
   Genes: 1382301_._3_._peg_._306

7. 1-(2-Carboxyphenylamino)-1-deoxy-D-ribulose-5-phosphate carboxy-lyase(cyclizing) (rxn02507_c), EC 4.1.1.48
   H+ + 1-(2-carboxyphenylamino)-1-deoxyribulose 5-phosphate -> H2O + CO2 + Indoleglycerol phosphate  (cytosol)
   Genes: 1382301_._3_._peg_._305

8. (1S,2R)-1-C-(indol-3-yl)glycerol 3-phosphate D-glyceraldehyde-3-phosphate-lyase (rxn01682_c), EC 4.1.2.8, 4.2.1.20
   Indoleglycerol phosphate <-> Glyceraldehyde3-phosphate + indol  (cytosol)
   Genes: 1382301_._3_._peg_._307 and 1382301_._3_._peg_._308

9. L-serine hydro-lyase (adding indole; L-tryptophan-forming) (rxn00474_c), EC 4.2.1.122, 4.2.1.20
   L-Serine + indol -> H2O + L-Tryptophan  (cytosol)
   Genes: 1382301_._3_._peg_._307 and 1382301_._3_._peg_._308

10. chorismate pyruvate-lyase (amino-accepting; anthranilate-forming) (rxn00726_c), EC 4.1.3.27
   NH3 + Chorismate -> H2O + Pyruvate + H+ + Anthranilate  (cytosol)
   Genes: 1382301_._3_._peg_._301

11. Prephenate:NAD+ oxidoreductase(decarboxylating) (rxn01268_c), EC 1.3.1.12
   NAD + Prephenate -> NADH + CO2 + p-hydroxyphenylpyruvate  (cytosol)
   Genes: 1382301_._3_._peg_._659

12. Prephenate:NADP+ oxidoreductase(decarboxylating) (rxn01269_c), EC 1.3.1.13
   NADP + Prephenate -> NADPH + CO2 + p-hydroxyphenylpyruvate  (cytosol)
   Genes: 1382301_._3_._peg_._659

13. Shikimate:NADP+ 3-oxidoreductase (rxn01740_c), EC 1.1.1.25, 1.1.1.282
   NADP + Shikimate <-> NADPH + H+ + 3-Dehydroshikimate  (cytosol)
   Genes: 1382301_._3_._peg_._2363 or (1382301_._3_._peg_._2694 or 1382301_._3_._peg_._2697 or 1382301_._3_._peg_._2698)

14. Phosphoenolpyruvate:D-erythrose-4-phosphate C-(1-carboxyvinyl)transferase (phosphate hydrolysing, 2-carboxy-2-oxoethyl-forming) (rxn01332_c), EC 2.5.1.54, 4.1.2.15
   H2O + Phosphoenolpyruvate + D-Erythrose4-phosphate -> Phosphate + DAHP  (cytosol)
   Genes: 1382301_._3_._peg_._2362

15. 2-Dehydro-3-deoxy-D-arabino-heptonate 7-phosphate phosphate-lyase (cyclyzing) (rxn02212_c), EC 4.2.3.4
   DAHP -> Phosphate + 5-Dehydroquinate  (cytosol)
   Genes: 1382301_._3_._peg_._2361

16. 3-Dehydroquinate hydro-lyase (rxn02213_c), EC 4.2.1.10
   5-Dehydroquinate -> H2O + 3-Dehydroshikimate  (cytosol)
   Genes: 1382301_._3_._peg_._2693